Pyruvate metabolism in Prevotella copri CB7, DSM 18205
Subsystem of AGORA 1.03 Prevotella copri CB7, DSM 18205, a genome-scale metabolic model of Prevotella copri CB7, DSM 18205. It holds 6 reactions and 14 genes.

1. acetate kinase, EC 2.7.2.1, 2.7.2.15
   acetate + ATP <-> Acetyl phosphate + ADP  (cytosol)
   Genes: 537011.5.peg.2231 and 537011.5.peg.3833

2. phosphotransacetylase, EC 2.3.1.8
   Acetyl-CoA + phosphate <-> Acetyl phosphate + CoA  (cytosol)
   Genes: 537011.5.peg.2232 and 537011.5.peg.3834

3. alcohol dehydrogenase (glycerol), EC 1.1.1.21, 1.1.1.72
   D-Glyceraldehyde + H+ + NADH <-> Glycerol + NAD+  (cytosol)
   Genes: 537011.5.peg.1219 and 537011.5.peg.4729

4. Malic Enzyme (NADP), EC 1.1.1.40
   (S)-malate(2-) + NADP+ -> CO2 + NADPH + pyruvate  (cytosol)
   Genes: 537011.5.peg.186 or 537011.5.peg.4765

5. pyruvate formate lyase, EC 2.3.1.54
   CoA + pyruvate -> Acetyl-CoA + Formate  (cytosol)
   Genes: (537011.5.peg.1047 and 537011.5.peg.1048) or (537011.5.peg.3359 and 537011.5.peg.3360)

6. Pyruvate-flavodoxin oxidoreductase (EC 1.2.7.-)
   Acetyl-CoA + CO2 + Reduced ferredoxin <-> CoA + Oxidized ferredoxin + H+ + pyruvate  (cytosol)
   Genes: 537011.5.peg.2453 or 537011.5.peg.3073

Genes: 537011.5.peg.2231, 537011.5.peg.3833, 537011.5.peg.1219, 537011.5.peg.4729, 537011.5.peg.186, 537011.5.peg.4765, 537011.5.peg.1047, 537011.5.peg.1048, 537011.5.peg.3359, 537011.5.peg.3360, 537011.5.peg.2453, 537011.5.peg.3073, 537011.5.peg.2232, 537011.5.peg.3834